Burkholderia xenovorans LB400 SEED model (ModelSEED/ProjectNotebooks): Pterin biosynthesis
Organism: Paraburkholderia xenovorans LB400
8 reactions and 6 genes.

1. GTP 7,8-8,9-dihydrolase, EC 3.5.4.16
   H2O + GTP → Formamidopyrimidine nucleoside triphosphate  (cytosol)
   Genes: (peg.375) or (peg.8333)

2. Formamidopyrimidine nucleoside triphosphate 7,8-8,9-dihydrolase, EC 3.5.4.16
   H2O + Formamidopyrimidine nucleoside triphosphate ⇌ Formate + H+ + 2,5-Diaminopyrimidine nucleoside triphosphate  (cytosol)
   Genes: (peg.375) or (peg.8333)

3. GTP 7,8-8,9-dihydrolase, EC 3.5.4.16
   2,5-Diaminopyrimidine nucleoside triphosphate ⇌ 2,5-Diamino-6-(5'-triphosphoryl-3',4'-trihydroxy-2'-oxopentyl)- amino-4-oxopyrimidine  (cytosol)
   Genes: (peg.375) or (peg.8333)

4. 2-Amino-4-hydroxy-6-(erythro-1,2,3-trihydroxypropyl), EC 3.5.4.16
   2,5-Diamino-6-(5'-triphosphoryl-3',4'-trihydroxy-2'-oxopentyl)- amino-4-oxopyrimidine → H2O + 7,8-Dihydroneopterin 3'-triphosphate  (cytosol)
   Genes: (peg.375) or (peg.8333)

5. NADH:6,7-dihydropteridine oxidoreductase, EC 1.5.1.34
   NADH + H+ + Dihydrobiopterin ⇌ NAD + Tetrahydrobiopterin  (cytosol)
   Genes: peg.2813

6. NADPH:6,7-dihydropteridine oxidoreductase, EC 1.5.1.34
   NADPH + H+ + Dihydrobiopterin ⇌ NADP + Tetrahydrobiopterin  (cytosol)
   Genes: peg.2813

7. L-phenylalanine,tetrahydrobiopterin:oxygen, EC 1.14.16.1
   O2 + L-Phenylalanine + Tetrahydrobiopterin → L-Tyrosine + 4a-Hydroxytetrahydrobiopterin  (cytosol)
   Genes: peg.8028

8. 4a-hydroxytetrahydrobiopterin hydro-lyase, EC 4.2.1.96
   4a-Hydroxytetrahydrobiopterin ⇌ H2O + Dihydrobiopterin  (cytosol)
   Genes: (peg.3416) or (peg.8027)